Carbon fixation pathways in prokaryotes in Pseudomonas fulva (strain 12-X)
Subsystem of Path2Models BMID000000141658, a genome-scale metabolic model of Pseudomonas fulva (strain 12-X). It holds 29 reactions and 78 genes.
The model assigns no subsystems; reactions are grouped by the KEGG pathway of their KEGG reaction, so a group may be only a fragment of its pathway. Arrows are two-way because the pipeline did not curate directions.

reaction | equation | compartment | EC | gene rule | PMID
MNXR4958_i: Succinate:CoA ligase (ADP-forming) | ADP + phosphate + succinyl-CoA(5-) ⇌ CoA + succinate(2-) + ATP | intracellular | 6.2.1.4, 6.2.1.5 | Psefu_2489 or Psefu_2490 | -
MNXR55430_i: Succinate:(acceptor) oxidoreductase | H(+) + succinate(2-) + FAD ⇌ H(+) + FADH2 + fumarate(2-) | intracellular | 1.3.5.1, 1.3.99.1 | Psefu_2494 or Psefu_2495 or Psefu_2496 or Psefu_2497 | -
MNXR2338_i: (S)-malate hydro-lyase (fumarate-forming) | H2O + fumarate(2-) ⇌ (S)-malate | intracellular | 4.2.1.2 | Psefu_1315 or Psefu_2777 or Psefu_3683 or MetaCyc_GHQV_1341_MONOMER or MetaCyc_GHQV_2827_MONOMER or MetaCyc_GHQV_3756_MONOMER | -
MNXR14596_i: succinyl-CoA:malate CoA-transferase | succinyl-CoA(5-) + (S)-malate ⇌ (S)-malyl-CoA + succinate(2-) | intracellular | 2.8.3.- | Psefu_2489 or Psefu_2490 | -
MNXR7109_i: (3S)-3-carboxy-3-hydroxypropanoyl-CoA glyoxylate-lyase (acetyl-CoA-forming) | acetyl-CoA(4-) + glyoxylate ⇌ (S)-malyl-CoA | intracellular | 4.1.3.24 | - | -
MNXR3464_i: (S)-malate:NAD+ oxidoreductase | H(+) + NADH(2-) + oxaloacetate ⇌ NAD(+) + (S)-malate | intracellular | 1.1.1.299, 1.1.1.37, 1.1.1.38 | MetaCyc_GHQV_51_MONOMER | -
MNXR2899_i: (S)-3-Hydroxybutanoyl-CoA:NAD+ oxidoreductase | H(+) + NADH(2-) + acetoacetyl-CoA(4-) ⇌ (S)-3-hydroxybutanoyl-CoA(4-) + NAD(+) | intracellular | 1.1.1.157, 1.1.1.211, 1.1.1.35 | Psefu_1300 or Psefu_2918 or Psefu_4236 | -
MNXR1863_i: (S)-3-Hydroxybutanoyl-CoA hydro-lyase | H2O + crotonoyl-CoA(4-) ⇌ (S)-3-hydroxybutanoyl-CoA(4-) | intracellular | 4.2.1.-, 4.2.1.116, 4.2.1.17, 4.2.1.55 | Psefu_2263 or Psefu_2679 or Psefu_2918 or MetaCyc_GHQV_1320_MONOMER or MetaCyc_GHQV_1744_MONOMER or MetaCyc_GHQV_2296_MONOMER or MetaCyc_GHQV_2402_MONOMER or MetaCyc_GHQV_2723_MONOMER or MetaCyc_GHQV_3326_MONOMER or MetaCyc_GHQV_4123_MONOMER | -
MNXR3644_i: 5-methyltetrahydrofolate:NAD+ oxidoreductase | H(+) + NADH(2-) + (6R)-5,10-methylenetetrahydrofolate ⇌ 5-methyltetrahydrofolate(2-) + NAD(+) | intracellular | 1.5.1.20 | Psefu_0337 or MetaCyc_GHQV_343_MONOMER | -
MNXR30609_i: isocitrate hydro-lyase (cis-aconitate-forming) | H2O + cis-aconitate(3-) ⇌ isocitrate(3-) | intracellular | 4.2.1.3 | Psefu_2443 or Psefu_2539 or Psefu_2848 | -
MNXR31729_i: Isocitrate:NADP+ oxidoreductase (decarboxylating) | CO(2) + 2-oxoglutarate + NADPH ⇌ NADP(+) + isocitrate(3-) | intracellular | 1.1.1.42 | Psefu_2325 | -
MNXR8994_i: 3-oxopropanoate:NADP+ oxidoreductase (CoA-malonylating) | H(+) + malonyl-CoA(5-) + NADPH ⇌ CoA + 3-oxopropanoate + NADP(+) | intracellular | 1.2.1.-, 1.2.1.18, 1.2.1.75 | Psefu_0761 or Psefu_1069 | -
MNXR3642_i: 5,10-methylenetetrahydrofolate:NADP+ oxidoreductase | (6R)-5,10-methylenetetrahydrofolate + NADP(+) ⇌ (6R)-5,10-methenyltetrahydrofolate + NADPH | intracellular | 1.5.1.5 | Psefu_2245 or MetaCyc_GHQV_2275_MONOMER | -
MNXR3641_i: 5,10-Methenyltetrahydrofolate 5-hydrolase (decyclizing) | H2O + (6R)-5,10-methenyltetrahydrofolate ⇌ H(+) + 10-formyltetrahydrofolate(2-) | intracellular | 3.5.4.9, 6.3.4.3 | Psefu_2245 or MetaCyc_GHQV_2275_MONOMER | -
MNXR2319_i: Formate:tetrahydrofolate ligase (ADP-forming) | ATP + formate + (6S)-5,6,7,8-tetrahydrofolate ⇌ 10-formyltetrahydrofolate(2-) + ADP + phosphate | intracellular | 3.5.4.9, 6.3.4.3 | Psefu_1038 or Psefu_1503 or Psefu_4019 or MetaCyc_GHQV_2275_MONOMER | -
MNXR443_i: citrate hydro-lyase (cis-aconitate-forming) | H2O + cis-aconitate(3-) ⇌ citrate | intracellular | 4.2.1.3, 4.2.1.4 | Psefu_2443 or Psefu_2539 or Psefu_2848 or MetaCyc_GHQV_2480_MONOMER or MetaCyc_GHQV_2576_MONOMER or MetaCyc_GHQV_2898_MONOMER | -
MNXR389_i: acetyl-CoA:oxaloacetate C-acetyltransferase [(pro-S)-carboxymethyl-forming, ADP-phosphorylating] | CoA + citrate + ATP ⇌ acetyl-CoA(4-) + oxaloacetate + ADP + phosphate | intracellular | 2.3.3.8, 4.1.3.6 | Psefu_2498 or Psefu_2656 | -
MNXR453_i: Acetate:CoA ligase (AMP-forming) | diphosphate(3-) + AMP + acetyl-CoA(4-) ⇌ CoA + acetate + ATP | intracellular | 6.2.1.1 | Psefu_0952 or Psefu_2642 or MetaCyc_GHQV_978_MONOMER or MetaCyc_GHQV_2685_MONOMER | -
MNXR390_i: ATP:acetate phosphotransferase | acetyl phosphate(2-) + ADP ⇌ acetate + ATP | intracellular | 2.7.2.1, 2.7.2.15 | Psefu_3376 or MetaCyc_GHQV_3446_MONOMER | -
MNXR341_i: Acetyl-CoA:acetyl-CoA C-acetyltransferase | CoA + acetoacetyl-CoA(4-) ⇌ 2 acetyl-CoA(4-) | intracellular | 2.3.1.16, 2.3.1.9 | Psefu_0532 or Psefu_1720 or Psefu_3385 or Psefu_4042 | -
MNXR4502_i: acetyl-CoA:phosphate acetyltransferase | CoA + acetyl phosphate(2-) ⇌ acetyl-CoA(4-) + phosphate | intracellular | 2.3.1.8 | Psefu_3377 or MetaCyc_GHQV_3447_MONOMER | -
MNXR358_i: Acetyl-CoA:carbon-dioxide ligase (ADP-forming) | H(+) + malonyl-CoA(5-) + ADP + phosphate ⇌ acetyl-CoA(4-) + ATP + bicarbonate | intracellular | 6.4.1.2 | Psefu_3067 or Psefu_3416 or Psefu_4012 or Psefu_4013 or Psefu_0580 | -
MNXR4112_i: Pyruvate:carbon-dioxide ligase (ADP-forming) | pyruvate + ATP + bicarbonate ⇌ H(+) + oxaloacetate + ADP + phosphate | intracellular | 6.4.1.1 | Psefu_4412 or Psefu_4413 or MetaCyc_GHQV_588_MONOMER or MetaCyc_GHQV_1745_MONOMER or MetaCyc_GHQV_4492_MONOMER or MetaCyc_GHQV_4493_MONOMER | -
MNXR4381_i: phosphate:oxaloacetate carboxy-lyase (adding phosphate;phosphoenolpyruvate-forming) | H(+) + oxaloacetate + phosphate ⇌ CO(2) + H2O + phosphoenolpyruvate | intracellular | 4.1.1.31 | Psefu_1165 or Psefu_4025 | -
MNXR56605_i: pyruvate:ferredoxin 2-oxidoreductase (CoA-acetylating) | H(+) + CO(2) + reduced ferredoxin + acetyl-CoA(4-) ⇌ CoA + oxidized ferredoxin + pyruvate | intracellular | 1.2.7.-, 1.2.7.1 | Psefu_2491 or Psefu_4193 or Psefu_4194 or MetaCyc_GHQV_3176_MONOMER | -
MNXR3972_i: 2-oxoglutarate:ferredoxin oxidoreductase (decarboxylating) | 2 H(+) + CO(2) + 2 reduced ferredoxin + succinyl-CoA(5-) ⇌ CoA + 2 oxidized ferredoxin + 2-oxoglutarate | intracellular | 1.2.7.3 | Psefu_2491 or Psefu_2492 or Psefu_2493 | -
MNXR4414_i: ATP:pyruvate,water phosphotransferase | H2O + pyruvate + ATP ⇌ 2 H(+) + AMP + phosphoenolpyruvate + phosphate | intracellular | 2.7.9.2 | Psefu_2535 or Psefu_1318 or MetaCyc_GHQV_2572_MONOMER | -
MNXR4458_i: 3-Hydroxypropionyl-CoA hydro-lyase | H2O + acryloyl-CoA(4-) ⇌ 3-hydroxypropanoyl-CoA(4-) | intracellular | 4.2.1.116, 4.2.1.17 | Psefu_2263 or Psefu_2679 or Psefu_2918 or MetaCyc_GHQV_3326_MONOMER | -
MNXR61082_i: (3S)-citramalyl-CoA hydro-lyase (mesaconyl-C4-CoA-forming) | (3S)-citramalyl-CoA(5-) ⇌ mesaconyl-C4-CoA + H2O | intracellular | - | Psefu_2660 | -